One subsystem of SRR9220267.asm1 (Gibbons-Lab/2021_microbiome_course_data), a genome-scale metabolic model of an organism or community that the file does not name: 7 reactions and 15 genes.
The model file names no subsystems; reactions are grouped by the subsystem or pathway that their identifiers have in BiGG, VMH, KEGG or MetaCyc, so a group may be only a fragment of its pathway.

1. CHOLD3
   Choline + NADP+ → Betaine aldehyde + H+ + NADPH  (cytosol)
   Genes: k141_19_47 or k141_239_11

2. Betaine-aldehyde dehydrogenase, EC 1.2.1.8
   Betaine aldehyde + H2O + NAD+ → Glycine betaine + 2 H+ + NADH  (cytosol)
   Genes: k141_106_54 or k141_137_33 or k141_268_51 or k141_93_16
   Rhea 15305, 15306; KEGG R02565; MetaNetX MNXR96237

3. DABAAT, EC 2.6.1.76
   L-2,4-Diaminobutanoate + 2-Oxoglutarate + H+ → L-Aspartate 4-semialdehyde + L-Glutamate  (cytosol)
   Genes: k141_52_6
   Rhea 11160, 11161; KEGG R06977; MetaNetX MNXR97074

4. Glycine-cleavage complex, EC 1.4.4.2
   Glycine + H+ + Lipoylprotein S2X → S Aminomethyldihydrolipoylprotein CH6NS2X + CO2  (cytosol)
   Genes: k141_125_23 or (k141_125_21 and k141_125_23) or (k141_125_22 and k141_125_23) or (k141_125_22 and k141_125_23 and k141_251_21)
   KEGG R03425; MetaNetX MNXR100067

5. 2-Oxobutanoate dehydrogenase, cytosolic
   2-Oxobutanoate + CoA + NAD+ → CO2 + NADH + Propanoyl-CoA  (cytosol)
   Genes: (k141_251_21 and k141_251_22) or (k141_251_22 and k141_259_3)
   Rhea 33223, 33224; MetaNetX MNXR102133

6. Serine racemase, EC 5.1.1.10, 5.1.1.18
   L-Serine ⇌ D-Serine  (cytosol)
   Genes: k141_86_20
   Rhea 10980, 10981; KEGG R00589; MetaNetX MNXR104348

7. L-serine ammonia-lyase, EC 4.3.1.15, 4.3.1.17, 4.3.1.19
   L-Serine → H+ + Ammonia + Pyruvate  (cytosol)
   Genes: k141_107_8
   Rhea 19169, 19170; KEGG R00220, R00223; MetaNetX MNXR104339

Subsystem: Glycine, serine and threonine metabolism